One subsystem of Lactobacillus rhamnosus strain L156.4 (Tjmoutinho/Lactobacillus), a genome-scale metabolic model of Lacticaseibacillus rhamnosus: 14 reactions and 15 genes.
The model file names no subsystems; reactions are grouped by the subsystem or pathway that their identifiers have in BiGG, VMH, KEGG or MetaCyc, so a group may be only a fragment of its pathway.

1. L-ribulose-5-phosphate 4-epimerase, EC 5.1.3.4
   L-ribulose-5-phosphate <=> D-Xylulose5-phosphate  (cytosol)
   Genes: 47715_._248_._peg_._2740

2. ATP:D-xylulose 5-phosphotransferase, EC 2.7.1.17
   ATP + D-Lyxulose <=> ADP + H+ + D-Xylulose5-phosphate  (cytosol)
   Genes: 47715_._248_._peg_._2776

3. ATP:D-ribulose 5-phosphotransferase, EC 2.7.1.16, 2.7.1.47
   ATP + D-Ribulose <=> ADP + H+ + D-Ribulose5-phosphate  (cytosol)
   Genes: 47715_._248_._peg_._84

4. D-xylose aldose-ketose-isomerase, EC 5.3.1.5
   Xylose <=> D-Lyxulose  (cytosol)
   Genes: 47715_._248_._peg_._846

5. UTP:alpha-D-glucose-1-phosphate uridylyltransferase, EC 2.7.7.9
   UTP + Glucose-1-phosphate <=> PPi + UDP-glucose  (cytosol)
   Genes: 47715_._248_._peg_._784

6. D-Galacturonate aldose-ketose-isomerase, EC 5.3.1.12
   D-Galacturonate <=> D-Tagaturonate  (cytosol)
   Genes: 47715_._248_._peg_._788

7. ATP:L-xylulose 1-phosphotransferase, EC 2.7.1.5
   ATP + L-Lyxulose <=> ADP + H+ + L-Xylulose 1-phosphate  (cytosol)
   Genes: 47715_._248_._peg_._2701 or 47715_._248_._peg_._2706

8. L-xylulose 1-phosphate glycolaldehyde-lyase (glycerone-phosphate-forming), EC 4.1.2.19
   L-Xylulose 1-phosphate <=> Glycerone-phosphate + Glycolaldehyde  (cytosol)
   Genes: 47715_._248_._peg_._2386

9. L-ribulose-5-phosphate 3-epimerase, EC 5.-.-.-, 5.1.3.1, 5.1.3.22
   L-ribulose-5-phosphate <=> L-Xylulose 5-phosphate  (cytosol)
   Genes: 47715_._248_._peg_._1590 or 47715_._248_._peg_._335

10. D-Mannonate:NAD+ 5-oxidoreductase, EC 1.1.1.57
   NAD + D-Mannonate <=> NADH + H+ + D-Fructuronate  (cytosol)
   Genes: 47715_._248_._peg_._790

11. D-glucuronate aldose-ketose-isomerase, EC 5.3.1.12
   Glucuronate <=> D-Fructuronate  (cytosol)
   Genes: 47715_._248_._peg_._788

12. L-Arabitol:NADP+ 1-oxidoreductase, EC 1.1.1.21
   NADP + L-Lyxitol <=> NADPH + H+ + L-Arabinose  (cytosol)
   Genes: 47715_._248_._peg_._2444

13. L-Arabinose aldose-ketose-isomerase, EC 5.3.1.4
   L-Arabinose <=> L-Ribulose  (cytosol)
   Genes: 47715_._248_._peg_._44

14. D-mannonate hydro-lyase, EC 4.2.1.8
   D-Mannonate => H2O + 2-keto-3-deoxygluconate  (cytosol)
   Genes: 47715_._248_._peg_._789

Genes: 47715_._248_._peg_._2776, 47715_._248_._peg_._2740, 47715_._248_._peg_._84, 47715_._248_._peg_._44, 47715_._248_._peg_._846, 47715_._248_._peg_._784, 47715_._248_._peg_._788, 47715_._248_._peg_._2701, 47715_._248_._peg_._2706, 47715_._248_._peg_._1590, 47715_._248_._peg_._335, 47715_._248_._peg_._790, 47715_._248_._peg_._2444, 47715_._248_._peg_._789, 47715_._248_._peg_._2386

Subsystem: Pentose and glucuronate interconversions